Ubiquinone and other terpenoid-quinone biosynthesis in Campylobacter fetus subsp. fetus
Subsystem of 32019.101 (emmamglass/PATHGENN), a genome-scale metabolic model of Campylobacter fetus subsp. fetus. It holds 15 reactions and 26 genes.
The model file names no subsystems; reactions are grouped by the subsystem or pathway that their identifiers have in BiGG, VMH, KEGG or MetaCyc, so a group may be only a fragment of its pathway.
Identifiers like fsi:Flexsi_2324 are KEGG genes, often of other species, which seem to stand in for this genome's matching genes.

reaction | equation | compartment | EC | gene rule | PMID
rxn15783_c: R08774 | S-Adenosyl-L-methionine + 2-Polyprenyl-6-methoxy-1,4-benzoquinone <-> 2-Polyprenyl-3-methyl-6-methoxy-1,4-benzoquinone + S-Adenosyl-homocysteine + H+ | cytosol | 2.1.1.201 | fsi:Flexsi_2324 or cia:BEN51_02290 or crs:FQB35_03005 or cff:CFF8240_0256 or anm:GFC28_1688 or rdn:HMPREF0733_10407 or nwa:Nwat_0856 or chw:A2J15_007140 | -
rxn06831_c: S-Adenosyl-L-Methione:Demethylmenaquinone Methyltransferase | 2dmmq7 + S-Adenosyl-L-methionine <-> mql7 + S-Adenosyl-homocysteine + H+ | cytosol | 2.1.1.163 | fsi:Flexsi_2324 or cia:BEN51_02290 or crs:FQB35_03005 or cff:CFF8240_0256 or anm:GFC28_1688 or rdn:HMPREF0733_10407 or nwa:Nwat_0856 or chw:A2J15_007140 | -
rxn16584_c: S-adenosyl-L-methione:demethylmenaquinol methyltransferase | Demethylmenaquinol + S-Adenosyl-L-methionine <-> Menaquinol + S-Adenosyl-homocysteine + H+ | cytosol | 2.1.1.163 | fsi:Flexsi_2324 or cia:BEN51_02290 or crs:FQB35_03005 or cff:CFF8240_0256 or anm:GFC28_1688 or rdn:HMPREF0733_10407 or nwa:Nwat_0856 or chw:A2J15_007140 | -
rxn32357_c: R05614 | 2-Octaprenyl-3-methyl-5-hydroxy-6-methoxy-1,4-benzoquinone + S-Adenosyl-L-methionine <-> Ubiquinone-8 + S-Adenosyl-homocysteine + 3 H+ | cytosol | 2.1.1.64 | blau:DQQ01_10870 or camz:CVIC12175_0625 or lby:Lbys_0850 or egm:AYC65_00615 or ant:Arnit_2548 or dsh:Dshi_3400 or cff:CFF8240_1609 or cvo:CVOL_0041 or lpf:lpl1658 | -
rxn03395_c: S-Adenosyl-L-Methionine:3-(All-Trans-Octaprenyl)Benzene-1,2-Diol 2-O-Methyltransferase | 2-Octaprenyl-6-hydroxyphenol + S-Adenosyl-L-methionine <-> 2-Octaprenyl-6-methoxyphenol + S-Adenosyl-homocysteine + H+ | cytosol | 2.1.1.222 | blau:DQQ01_10870 or camz:CVIC12175_0625 or lby:Lbys_0850 or egm:AYC65_00615 or ant:Arnit_2548 or dsh:Dshi_3400 or cff:CFF8240_1609 or cvo:CVOL_0041 or lpf:lpl1658 | -
rxn33220_c: S-Adenosyl-L-Methionine:3-Polyprenylcatechol 1-O-Methyltransferase; | 3-Polyprenylcatechol + S-Adenosyl-L-methionine <-> 2-Polyprenyl-6-methoxyphenol + S-Adenosyl-homocysteine + H+ | cytosol | 2.1.1.-, 2.1.1.222 | blau:DQQ01_10870 or camz:CVIC12175_0625 or lby:Lbys_0850 or egm:AYC65_00615 or ant:Arnit_2548 or dsh:Dshi_3400 or cff:CFF8240_1609 or cvo:CVOL_0041 or lpf:lpl1658 | -
rxn15785_c: R08781 | 2-Polyprenyl-3-methyl-5-hydroxy-6-methoxy-1,4-benzoquinone + S-Adenosyl-L-methionine <-> Q + S-Adenosyl-homocysteine | cytosol | 2.1.1.114, 2.1.1.64 | blau:DQQ01_10870 or camz:CVIC12175_0625 or lby:Lbys_0850 or egm:AYC65_00615 or ant:Arnit_2548 or dsh:Dshi_3400 or cff:CFF8240_1609 or cvo:CVOL_0041 or lpf:lpl1658 | -
rxn11156_c: Nadh:Menaquinone Oxidoreductase | NADH + H+ + mql7 <-> NAD + Menaquinol | cytosol | 1.6.5.2 | nfl:COO91_09406 or bcz:BCE33L3128 | -
rxn03397_c | 2-Octaprenyl-6-methoxy-1,4-benzoquinone + S-Adenosyl-L-methionine -> 2-Octaprenyl-3-methyl-6-methoxy-1,4-benzoquinone + S-Adenosyl-homocysteine + H+ | cytosol | 2.1.1.201 | fsi:Flexsi_2324 or cia:BEN51_02290 or crs:FQB35_03005 or cff:CFF8240_0256 or anm:GFC28_1688 or rdn:HMPREF0733_10407 or nwa:Nwat_0856 or chw:A2J15_007140 | -
rxn04674_c: rxn04674 | Demethylphylloquinone + S-Adenosyl-L-methionine -> Vitamin K1 + S-Adenosyl-homocysteine + H+ | cytosol | 2.1.1.163 | fsi:Flexsi_2324 or cia:BEN51_02290 or crs:FQB35_03005 or cff:CFF8240_0256 or anm:GFC28_1688 or rdn:HMPREF0733_10407 or nwa:Nwat_0856 or chw:A2J15_007140 | -
rxn15754_c: R08588 | Dehypoxanthine futalosine -> Cyclic de-hypoxanthine futalosine + 2 H+ | cytosol | 1.21.-.- | cff:CFF8240_0801 or aar:Acear_0509 | -
rxn03893_c: All-Trans-Octaprenyl-Diphosphate:4-Hydroxybenzoate 3-Octaprenyltransferase | 4-Hydroxybenzoate + Farnesylfarnesylgeraniol -> 3-Octaprenyl-4-hydroxybenzoate + PPi + H+ | cytosol | 2.5.1.-, 2.5.1.39 | cff:CFF8240_0218 | -
rxn11643_c: Polyisopentenylpyrolinate:4-hydroxybenzoate nonaprenyltransferase | Polyprenyl diphosphate + 4-Hydroxybenzoate <-> 4-Hydroxy-3-polyprenylbenzoate + PPi + H+ | cytosol | 2.5.1.-, 2.5.1.39 | cff:CFF8240_0218 | -
rxn33766_c: 4-hydroxy-3-polyprenylbenzoate carboxy-lyase | 2-Polyprenylphenol + CO2 <-> H+ + 4-Hydroxy-3-polyprenylbenzoate | cytosol | 4.1.1.- | cff:CFF8240_0591 or cff:CFF8240_1662 | -
rxn37937_c: Tyrosine Transaminase | L-Tyrosine + 2-Oxoglutarate <-> L-Glutamate + p-hydroxyphenylpyruvate | cytosol | 2.6.1.1, 2.6.1.5, 2.6.1.57 | cff:CFF8240_0268 or cff:CFF8240_0897 | -

Genes: fsi:Flexsi_2324, cia:BEN51_02290, crs:FQB35_03005, cff:CFF8240_0256, anm:GFC28_1688, rdn:HMPREF0733_10407, nwa:Nwat_0856, chw:A2J15_007140, blau:DQQ01_10870, camz:CVIC12175_0625, lby:Lbys_0850, egm:AYC65_00615, ant:Arnit_2548, dsh:Dshi_3400, cff:CFF8240_1609, cvo:CVOL_0041, lpf:lpl1658, cff:CFF8240_0801, aar:Acear_0509, cff:CFF8240_0218, cff:CFF8240_0591, cff:CFF8240_1662, nfl:COO91_09406, bcz:BCE33L3128, cff:CFF8240_0268, cff:CFF8240_0897